P1_C12 (Mvgnu/glyclact): 1 2 Propanediol Catabolism
Organism: an organism or community that the file does not name
3 reactions and 9 genes.
The model file names no subsystems; reactions are grouped by the subsystem or pathway that their identifiers have in BiGG, VMH, KEGG or MetaCyc, so a group may be only a fragment of its pathway.

- (R)-Propane-1,2-diol -> H2O + Propanal in the cytosol. R Propane 1 2 diol dehydratase, encoded by FDLLJNEI_03014 and FDLLJNEI_03015 and FDLLJNEI_03016 and FDLLJNEI_03017 and FDLLJNEI_03018.
- H+ + NADH + Propanal <-> NAD+ + 1-Propanol in the cytosol. Alcohol dehydrogenase Propanal (EC 1.1.1.1, 1.1.1.2, 1.1.1.202, 1.1.1.21, 1.1.1.51), encoded by FDLLJNEI_02702 or FDLLJNEI_03026 or FDLLJNEI_04245.
- CoA + NAD+ + Propanal -> H+ + NADH + Propanoyl-CoA in the cytosol. Methylmalonate-semialdehyde dehydrogenase (propanol) (EC 1.2.1.87), encoded by FDLLJNEI_03025.